One subsystem of modelKMX_hLF (edkerk/pcSecYeastSpecies), a genome-scale metabolic model of an organism or community that the file does not name: 21476 reactions and 269 genes (part 100 of 103).
The model file names no subsystems; reactions are grouped by the subsystem or pathway that their identifiers have in BiGG, VMH, KEGG or MetaCyc, so a group may be only a fragment of its pathway.

reaction | equation | compartment | EC | gene rule | PMID
diffusion: (S)-lactate [e]<=>[c] | (S)-lactate [cytoplasm] => (S)-lactate [extracellular] | several | - | KLMA_20459 | -
diffusion: (S)-lactate [e]<=>[c] | (S)-lactate [extracellular] => (S)-lactate [cytoplasm] | several | - | KLMA_20459 | -
diffusion: (S)-lactate [e]<=>[c] | (S)-lactate [cytoplasm] => (S)-lactate [extracellular] | several | - | KLMA_80367 | -
diffusion: (S)-lactate [e]<=>[c] | (S)-lactate [extracellular] => (S)-lactate [cytoplasm] | several | - | KLMA_80367 | -
diffusion: (S)-lactate [e]<=>[c] | (S)-lactate [cytoplasm] => (S)-lactate [extracellular] | several | - | KLMA_50592 | -
diffusion: (S)-lactate [e]<=>[c] | (S)-lactate [extracellular] => (S)-lactate [cytoplasm] | several | - | KLMA_50592 | -
diffusion: (S)-lactate [e]<=>[c] | (S)-lactate [cytoplasm] => (S)-lactate [extracellular] | several | - | KLMA_10712 | -
diffusion: (S)-lactate [e]<=>[c] | (S)-lactate [extracellular] => (S)-lactate [cytoplasm] | several | - | KLMA_10712 | -
diffusion: (S)-lactate [e]<=>[c] | (S)-lactate [cytoplasm] => (S)-lactate [extracellular] | several | - | KLMA_50274 | -
diffusion: (S)-lactate [e]<=>[c] | (S)-lactate [extracellular] => (S)-lactate [cytoplasm] | several | - | KLMA_50274 | -
diffusion: 2-dehydropantoate [m]<=>[c] | 2-dehydropantoate [mitochondrion] => 2-dehydropantoate [cytoplasm] | several | - | KLMA_60040 | -
diffusion: 2-dehydropantoate [m]<=>[c] | 2-dehydropantoate [cytoplasm] => 2-dehydropantoate [mitochondrion] | several | - | KLMA_60040 | -
diffusion: 2-dehydropantoate [m]=>[c] | 2-dehydropantoate [mitochondrion] => 2-dehydropantoate [cytoplasm] | several | - | KLMA_30208 | -
diffusion: 2-methylcitrate [m]<=>[c] | 2-methylcitrate [mitochondrion] => 2-methylcitrate [cytoplasm] | several | - | KLMA_60040 | -
diffusion: 2-methylcitrate [m]<=>[c] | 2-methylcitrate [cytoplasm] => 2-methylcitrate [mitochondrion] | several | - | KLMA_60040 | -
diffusion: 2'-deoxyadenosine [e]<=>[c] | 2'-deoxyadenosine [extracellular] => 2'-deoxyadenosine [cytoplasm] | several | - | KLMA_30234 | -
diffusion: 2'-deoxyadenosine [e]<=>[c] | 2'-deoxyadenosine [cytoplasm] => 2'-deoxyadenosine [extracellular] | several | - | KLMA_30234 | -
diffusion: 2'-deoxyguanosine [e]<=>[c] | 2'-deoxyguanosine [extracellular] => 2'-deoxyguanosine [cytoplasm] | several | - | KLMA_30234 | -
diffusion: 2'-deoxyguanosine [e]<=>[c] | 2'-deoxyguanosine [cytoplasm] => 2'-deoxyguanosine [extracellular] | several | - | KLMA_30234 | -
diffusion: 2'-deoxyinosine [e]<=>[c] | 2'-deoxyinosine [extracellular] => 2'-deoxyinosine [cytoplasm] | several | - | KLMA_30234 | -
diffusion: 2'-deoxyinosine [e]<=>[c] | 2'-deoxyinosine [cytoplasm] => 2'-deoxyinosine [extracellular] | several | - | KLMA_30234 | -
diffusion: 2'-deoxyuridine [e]<=>[c] | 2'-deoxyuridine [extracellular] => 2'-deoxyuridine [cytoplasm] | several | - | KLMA_30234 | -
diffusion: 2'-deoxyuridine [e]<=>[c] | 2'-deoxyuridine [cytoplasm] => 2'-deoxyuridine [extracellular] | several | - | KLMA_30234 | -
diffusion: 3-methoxy-4-hydroxymandelate [m]=>[c] | 3-methoxy-4-hydroxymandelate [mitochondrion] => 3-methoxy-4-hydroxymandelate [cytoplasm] | several | - | KLMA_30208 | -
diffusion: 3-methoxy-4-hydroxymandelate[ [c]<=>[m] | 3-methoxy-4-hydroxymandelate [cytoplasm] => 3-methoxy-4-hydroxymandelate [mitochondrion] | several | - | KLMA_60040 | -
diffusion: 3-methoxy-4-hydroxymandelate[ [c]<=>[m] | 3-methoxy-4-hydroxymandelate [mitochondrion] => 3-methoxy-4-hydroxymandelate [cytoplasm] | several | - | KLMA_60040 | -
diffusion: 3-methyl-2-oxobutanoate [c]<=>[r] | 3-methyl-2-oxobutanoate [cytoplasm] <=> 3-methyl-2-oxobutanoate[endoplasmic reticulum] | several | - | - | -
diffusion: 3-methyl-2-oxobutanoate [m]<=>[c] | 3-methyl-2-oxobutanoate [mitochondrion] => 3-methyl-2-oxobutanoate [cytoplasm] | several | - | KLMA_60040 | -
diffusion: 3-methyl-2-oxobutanoate [m]<=>[c] | 3-methyl-2-oxobutanoate [cytoplasm] => 3-methyl-2-oxobutanoate [mitochondrion] | several | - | KLMA_60040 | -
diffusion: 3-methyl-2-oxobutanoate [m]=>[c] | 3-methyl-2-oxobutanoate [mitochondrion] => 3-methyl-2-oxobutanoate [cytoplasm] | several | - | KLMA_30208 | -
diffusion: 3,4-dihydroxyphenylacetate [c]<=>[m] | 3,4-dihydroxyphenylacetate [cytoplasm] => 3,4-dihydroxyphenylacetate [mitochondrion] | several | - | KLMA_60040 | -
diffusion: 3,4-dihydroxyphenylacetate [c]<=>[m] | 3,4-dihydroxyphenylacetate [mitochondrion] => 3,4-dihydroxyphenylacetate [cytoplasm] | several | - | KLMA_60040 | -
diffusion: 3,4-dihydroxyphenylacetate [m]=>[c] | 3,4-dihydroxyphenylacetate [mitochondrion] => 3,4-dihydroxyphenylacetate [cytoplasm] | several | - | KLMA_30208 | -
diffusion: 4-methyl-2-oxopentanoate [m]<=>[c] | 4-methyl-2-oxopentanoate [mitochondrion] => 4-methyl-2-oxopentanoate [cytoplasm] | several | - | KLMA_60040 | -
diffusion: 4-methyl-2-oxopentanoate [m]<=>[c] | 4-methyl-2-oxopentanoate [cytoplasm] => 4-methyl-2-oxopentanoate [mitochondrion] | several | - | KLMA_60040 | -
diffusion: 4-methyl-2-oxopentanoate [m]=>[c] | 4-methyl-2-oxopentanoate [mitochondrion] => 4-methyl-2-oxopentanoate [cytoplasm] | several | - | KLMA_30208 | -
diffusion: adenosine 3',5'-bismonophosphate [e]<=>[c] | adenosine 3',5'-bismonophosphate [extracellular] => adenosine 3',5'-bismonophosphate [cytoplasm] | several | - | KLMA_30234 | -
diffusion: adenosine 3',5'-bismonophosphate [e]<=>[c] | adenosine 3',5'-bismonophosphate [cytoplasm] => adenosine 3',5'-bismonophosphate [extracellular] | several | - | KLMA_30234 | -
diffusion: ascorbate [e]<=>[c] | ascorbate [cytoplasm] => ascorbate [extracellular] | several | - | KLMA_20691 | -
diffusion: ascorbate [e]<=>[c] | ascorbate [extracellular] => ascorbate [cytoplasm] | several | - | KLMA_20691 | -
diffusion: ascorbate [e]<=>[c] | ascorbate [cytoplasm] => ascorbate [extracellular] | several | - | KLMA_60040 | -
diffusion: ascorbate [e]<=>[c] | ascorbate [extracellular] => ascorbate [cytoplasm] | several | - | KLMA_60040 | -
diffusion: ascorbate [e]<=>[c] | ascorbate [cytoplasm] => ascorbate [extracellular] | several | - | KLMA_20459 | -
diffusion: ascorbate [e]<=>[c] | ascorbate [extracellular] => ascorbate [cytoplasm] | several | - | KLMA_20459 | -
diffusion: ascorbate [e]<=>[c] | ascorbate [cytoplasm] => ascorbate [extracellular] | several | - | KLMA_80367 | -
diffusion: ascorbate [e]<=>[c] | ascorbate [extracellular] => ascorbate [cytoplasm] | several | - | KLMA_80367 | -
diffusion: ascorbate [e]<=>[c] | ascorbate [cytoplasm] => ascorbate [extracellular] | several | - | KLMA_50592 | -
diffusion: ascorbate [e]<=>[c] | ascorbate [extracellular] => ascorbate [cytoplasm] | several | - | KLMA_50592 | -
diffusion: ascorbate [e]<=>[c] | ascorbate [cytoplasm] => ascorbate [extracellular] | several | - | KLMA_10712 | -
diffusion: ascorbate [e]<=>[c] | ascorbate [extracellular] => ascorbate [cytoplasm] | several | - | KLMA_10712 | -
diffusion: ascorbate [e]<=>[c] | ascorbate [cytoplasm] => ascorbate [extracellular] | several | - | KLMA_50274 | -
diffusion: ascorbate [e]<=>[c] | ascorbate [extracellular] => ascorbate [cytoplasm] | several | - | KLMA_50274 | -
diffusion: beta-D-glucose 6-phosphate [e]<=>[c] | beta-D-glucose 6-phosphate [cytoplasm] => beta-D-glucose 6-phosphate [extracellular] | several | - | KLMA_20691 | -
diffusion: beta-D-glucose 6-phosphate [e]<=>[c] | beta-D-glucose 6-phosphate [extracellular] => beta-D-glucose 6-phosphate [cytoplasm] | several | - | KLMA_20691 | -
diffusion: beta-D-glucose 6-phosphate [e]<=>[c] | beta-D-glucose 6-phosphate [cytoplasm] => beta-D-glucose 6-phosphate [extracellular] | several | - | KLMA_60040 | -
diffusion: beta-D-glucose 6-phosphate [e]<=>[c] | beta-D-glucose 6-phosphate [extracellular] => beta-D-glucose 6-phosphate [cytoplasm] | several | - | KLMA_60040 | -
diffusion: beta-D-glucose 6-phosphate [e]<=>[c] | beta-D-glucose 6-phosphate [cytoplasm] => beta-D-glucose 6-phosphate [extracellular] | several | - | KLMA_20459 | -
diffusion: beta-D-glucose 6-phosphate [e]<=>[c] | beta-D-glucose 6-phosphate [extracellular] => beta-D-glucose 6-phosphate [cytoplasm] | several | - | KLMA_20459 | -
diffusion: beta-D-glucose 6-phosphate [e]<=>[c] | beta-D-glucose 6-phosphate [cytoplasm] => beta-D-glucose 6-phosphate [extracellular] | several | - | KLMA_80367 | -
diffusion: beta-D-glucose 6-phosphate [e]<=>[c] | beta-D-glucose 6-phosphate [extracellular] => beta-D-glucose 6-phosphate [cytoplasm] | several | - | KLMA_80367 | -
diffusion: beta-D-glucose 6-phosphate [e]<=>[c] | beta-D-glucose 6-phosphate [cytoplasm] => beta-D-glucose 6-phosphate [extracellular] | several | - | KLMA_50592 | -
diffusion: beta-D-glucose 6-phosphate [e]<=>[c] | beta-D-glucose 6-phosphate [extracellular] => beta-D-glucose 6-phosphate [cytoplasm] | several | - | KLMA_50592 | -
diffusion: beta-D-glucose 6-phosphate [e]<=>[c] | beta-D-glucose 6-phosphate [cytoplasm] => beta-D-glucose 6-phosphate [extracellular] | several | - | KLMA_10712 | -
diffusion: beta-D-glucose 6-phosphate [e]<=>[c] | beta-D-glucose 6-phosphate [extracellular] => beta-D-glucose 6-phosphate [cytoplasm] | several | - | KLMA_10712 | -
diffusion: beta-D-glucose 6-phosphate [e]<=>[c] | beta-D-glucose 6-phosphate [cytoplasm] => beta-D-glucose 6-phosphate [extracellular] | several | - | KLMA_50274 | -
diffusion: beta-D-glucose 6-phosphate [e]<=>[c] | beta-D-glucose 6-phosphate [extracellular] => beta-D-glucose 6-phosphate [cytoplasm] | several | - | KLMA_50274 | -
diffusion: cytidine [e]<=>[c] | cytidine [extracellular] => cytidine [cytoplasm] | several | - | KLMA_30234 | -
diffusion: cytidine [e]<=>[c] | cytidine [cytoplasm] => cytidine [extracellular] | several | - | KLMA_30234 | -
diffusion: D-4-hydroxy-2-oxoglutarate [m]<=>[c] | D-4-hydroxy-2-oxoglutarate [mitochondrion] => D-4-hydroxy-2-oxoglutarate [cytoplasm] | several | - | KLMA_60040 | -
diffusion: D-4-hydroxy-2-oxoglutarate [m]<=>[c] | D-4-hydroxy-2-oxoglutarate [cytoplasm] => D-4-hydroxy-2-oxoglutarate [mitochondrion] | several | - | KLMA_60040 | -
diffusion: D-4-hydroxy-2-oxoglutarate [m]=>[c] | D-4-hydroxy-2-oxoglutarate [mitochondrion] => D-4-hydroxy-2-oxoglutarate [cytoplasm] | several | - | KLMA_30208 | -
diffusion: deoxycytidine [e]<=>[c] | deoxycytidine [extracellular] => deoxycytidine [cytoplasm] | several | - | KLMA_30234 | -
diffusion: deoxycytidine [e]<=>[c] | deoxycytidine [cytoplasm] => deoxycytidine [extracellular] | several | - | KLMA_30234 | -
diffusion: erythro-4-hydroxy-L-glutamic acid [m]<=>[c] | erythro-4-hydroxy-L-glutamic acid [mitochondrion] => erythro-4-hydroxy-L-glutamic acid [cytoplasm] | several | - | KLMA_60040 | -
diffusion: erythro-4-hydroxy-L-glutamic acid [m]<=>[c] | erythro-4-hydroxy-L-glutamic acid [cytoplasm] => erythro-4-hydroxy-L-glutamic acid [mitochondrion] | several | - | KLMA_60040 | -
diffusion: erythro-4-hydroxy-L-glutamic acid [m]=>[c] | erythro-4-hydroxy-L-glutamic acid [mitochondrion] => erythro-4-hydroxy-L-glutamic acid [cytoplasm] | several | - | KLMA_30208 | -
diffusion: guanosine [e]<=>[c] | guanosine [extracellular] => guanosine [cytoplasm] | several | - | KLMA_30234 | -
diffusion: guanosine [e]<=>[c] | guanosine [cytoplasm] => guanosine [extracellular] | several | - | KLMA_30234 | -
diffusion: homoisocitrate [m]<=>[c] | homoisocitrate [mitochondrion] => homoisocitrate [cytoplasm] | several | - | KLMA_60040 | -
diffusion: homoisocitrate [m]<=>[c] | homoisocitrate [cytoplasm] => homoisocitrate [mitochondrion] | several | - | KLMA_60040 | -
diffusion: homoisocitrate [m]=>[c] | homoisocitrate [mitochondrion] => homoisocitrate [cytoplasm] | several | - | KLMA_30208 | -
diffusion: inosine [e]<=>[c] | inosine [extracellular] => inosine [cytoplasm] | several | - | KLMA_30234 | -
diffusion: inosine [e]<=>[c] | inosine [cytoplasm] => inosine [extracellular] | several | - | KLMA_30234 | -
diffusion: L-aspartate 4-semialdehyde [m]<=>[c] | L-aspartate 4-semialdehyde [mitochondrion] => L-aspartate 4-semialdehyde [cytoplasm] | several | - | KLMA_60040 | -
diffusion: L-aspartate 4-semialdehyde [m]<=>[c] | L-aspartate 4-semialdehyde [cytoplasm] => L-aspartate 4-semialdehyde [mitochondrion] | several | - | KLMA_60040 | -
diffusion: L-aspartate 4-semialdehyde [m]=>[c] | L-aspartate 4-semialdehyde [mitochondrion] => L-aspartate 4-semialdehyde [cytoplasm] | several | - | KLMA_30208 | -
diffusion: sn-glycero-3-phosphocholine[e]<=>[c] | sn-glycero-3-phosphocholine [extracellular] => sn-glycero-3-phosphocholine [cytoplasm] | several | - | KLMA_30601 | -
diffusion: sn-glycero-3-phosphocholine[e]<=>[c] | sn-glycero-3-phosphocholine [cytoplasm] => sn-glycero-3-phosphocholine [extracellular] | several | - | KLMA_30601 | -
diffusion: sn-glycero-3-phosphocholine[e]<=>[c] | sn-glycero-3-phosphocholine [extracellular] => sn-glycero-3-phosphocholine [cytoplasm] | several | - | KLMA_30672 | -
diffusion: sn-glycero-3-phosphocholine[e]<=>[c] | sn-glycero-3-phosphocholine [cytoplasm] => sn-glycero-3-phosphocholine [extracellular] | several | - | KLMA_30672 | -
diffusion: stearate [e]<=>[c] | stearate [cytoplasm] => stearate [extracellular] | several | - | KLMA_20691 | -
diffusion: stearate [e]<=>[c] | stearate [extracellular] => stearate [cytoplasm] | several | - | KLMA_20691 | -
diffusion: stearate [e]<=>[c] | stearate [cytoplasm] => stearate [extracellular] | several | - | KLMA_20459 | -
diffusion: stearate [e]<=>[c] | stearate [extracellular] => stearate [cytoplasm] | several | - | KLMA_20459 | -
diffusion: stearate [e]<=>[c] | stearate [cytoplasm] => stearate [extracellular] | several | - | KLMA_80367 | -
diffusion: stearate [e]<=>[c] | stearate [extracellular] => stearate [cytoplasm] | several | - | KLMA_80367 | -
diffusion: stearate [e]<=>[c] | stearate [cytoplasm] => stearate [extracellular] | several | - | KLMA_50592 | -
diffusion: stearate [e]<=>[c] | stearate [extracellular] => stearate [cytoplasm] | several | - | KLMA_50592 | -
diffusion: stearate [e]<=>[c] | stearate [cytoplasm] => stearate [extracellular] | several | - | KLMA_10712 | -
diffusion: stearate [e]<=>[c] | stearate [extracellular] => stearate [cytoplasm] | several | - | KLMA_10712 | -
diffusion: stearate [e]<=>[c] | stearate [cytoplasm] => stearate [extracellular] | several | - | KLMA_50274 | -
diffusion: stearate [e]<=>[c] | stearate [extracellular] => stearate [cytoplasm] | several | - | KLMA_50274 | -
diffusion: stearate [m]<=>[c] | stearate [cytoplasm] => stearate [mitochondrion] | several | - | KLMA_50482 | -
diffusion: stearate [m]<=>[c] | stearate [mitochondrion] => stearate [cytoplasm] | several | - | KLMA_50482 | -
SAM transporting into nucleus | S-adenosyl-L-homocysteine [cytoplasm] => S-adenosyl-L-homocysteine [nucleus] | several | - | - | -
SAM transporting from nucleus | S-adenosyl-L-homocysteine [nucleus] => S-adenosyl-L-homocysteine [cytoplasm] | several | - | - | -
SAM transporting into nucleus | NADP(+) [cytoplasm] => NADP(+) [nucleus] | several | - | - | -
SAM transporting from nucleus | NADP(+) [nucleus] => NADP(+) [cytoplasm] | several | - | - | -
r_1303_2_complex_formation | KLMA_10655_folding [cell envelope] => r 1303 2 complex [cytoplasm] | several | - | - | -
r_1303_3_complex_formation | KLMA_40244_folding [cell envelope] => r 1303 3 complex [cytoplasm] | several | - | - | -
r_1303_4_complex_formation | KLMA_40245_folding [cell envelope] => r 1303 4 complex [cytoplasm] | several | - | - | -
r_1303_5_complex_formation | KLMA_10653_folding [cell envelope] => r 1303 5 complex [cytoplasm] | several | - | - | -
r_1304_1_complex_formation | KLMA_10655_folding [cell envelope] => r 1304 1 complex [cytoplasm] | several | - | - | -
r_1304_2_complex_formation | KLMA_40244_folding [cell envelope] => r 1304 2 complex [cytoplasm] | several | - | - | -
r_1304_3_complex_formation | KLMA_40245_folding [cell envelope] => r 1304 3 complex [cytoplasm] | several | - | - | -
r_1304_4_complex_formation | KLMA_10653_folding [cell envelope] => r 1304 4 complex [cytoplasm] | several | - | - | -
r_1305_2_complex_formation | KLMA_10655_folding [cell envelope] => r 1305 2 complex [cytoplasm] | several | - | - | -
r_1305_3_complex_formation | KLMA_40244_folding [cell envelope] => r 1305 3 complex [cytoplasm] | several | - | - | -
r_1305_4_complex_formation | KLMA_40245_folding [cell envelope] => r 1305 4 complex [cytoplasm] | several | - | - | -
r_1305_5_complex_formation | KLMA_10653_folding [cell envelope] => r 1305 5 complex [cytoplasm] | several | - | - | -
r_1306_1_complex_formation | KLMA_10655_folding [cell envelope] => r 1306 1 complex [cytoplasm] | several | - | - | -
r_1306_2_complex_formation | KLMA_40244_folding [cell envelope] => r 1306 2 complex [cytoplasm] | several | - | - | -
r_1306_3_complex_formation | KLMA_40245_folding [cell envelope] => r 1306 3 complex [cytoplasm] | several | - | - | -
r_1306_4_complex_formation | KLMA_10653_folding [cell envelope] => r 1306 4 complex [cytoplasm] | several | - | - | -
r_1309_1_complex_formation | KLMA_10655_folding [cell envelope] => r 1309 1 complex [cytoplasm] | several | - | - | -
r_1309_2_complex_formation | KLMA_40244_folding [cell envelope] => r 1309 2 complex [cytoplasm] | several | - | - | -
r_1309_3_complex_formation | KLMA_40245_folding [cell envelope] => r 1309 3 complex [cytoplasm] | several | - | - | -
r_1309_4_complex_formation | KLMA_10653_folding [cell envelope] => r 1309 4 complex [cytoplasm] | several | - | - | -
r_1430_5_fwd_complex_formation | KLMA_30093_folding [cell envelope] => r 1430 5 fwd complex [cytoplasm] | several | - | - | -
r_1430_5_rvs_complex_formation | KLMA_30093_folding [cell envelope] => r 1430 5 rvs complex [cytoplasm] | several | - | - | -
r_1430_6_fwd_complex_formation | KLMA_20795_folding [cell envelope] => r 1430 6 fwd complex [cytoplasm] | several | - | - | -
r_1430_6_rvs_complex_formation | KLMA_20795_folding [cell envelope] => r 1430 6 rvs complex [cytoplasm] | several | - | - | -
r_1431_5_fwd_complex_formation | KLMA_30093_folding [cell envelope] => r 1431 5 fwd complex [cytoplasm] | several | - | - | -
r_1431_5_rvs_complex_formation | KLMA_30093_folding [cell envelope] => r 1431 5 rvs complex [cytoplasm] | several | - | - | -
r_1431_6_fwd_complex_formation | KLMA_20795_folding [cell envelope] => r 1431 6 fwd complex [cytoplasm] | several | - | - | -
r_1431_6_rvs_complex_formation | KLMA_20795_folding [cell envelope] => r 1431 6 rvs complex [cytoplasm] | several | - | - | -
r_1432_5_fwd_complex_formation | KLMA_20795_folding [cell envelope] => r 1432 5 fwd complex [cytoplasm] | several | - | - | -
r_1432_5_rvs_complex_formation | KLMA_20795_folding [cell envelope] => r 1432 5 rvs complex [cytoplasm] | several | - | - | -
r_1433_4_fwd_complex_formation | KLMA_30093_folding [cell envelope] => r 1433 4 fwd complex [cytoplasm] | several | - | - | -
r_1433_4_rvs_complex_formation | KLMA_30093_folding [cell envelope] => r 1433 4 rvs complex [cytoplasm] | several | - | - | -
r_1433_5_fwd_complex_formation | KLMA_20795_folding [cell envelope] => r 1433 5 fwd complex [cytoplasm] | several | - | - | -
r_1433_5_rvs_complex_formation | KLMA_20795_folding [cell envelope] => r 1433 5 rvs complex [cytoplasm] | several | - | - | -
r_1437_4_fwd_complex_formation | KLMA_30093_folding [cell envelope] => r 1437 4 fwd complex [cytoplasm] | several | - | - | -
r_1437_4_rvs_complex_formation | KLMA_30093_folding [cell envelope] => r 1437 4 rvs complex [cytoplasm] | several | - | - | -
r_1437_5_fwd_complex_formation | KLMA_20795_folding [cell envelope] => r 1437 5 fwd complex [cytoplasm] | several | - | - | -
r_1437_5_rvs_complex_formation | KLMA_20795_folding [cell envelope] => r 1437 5 rvs complex [cytoplasm] | several | - | - | -
r_1438_2_fwd_complex_formation | KLMA_30093_folding [cell envelope] => r 1438 2 fwd complex [cytoplasm] | several | - | - | -
r_1438_2_rvs_complex_formation | KLMA_30093_folding [cell envelope] => r 1438 2 rvs complex [cytoplasm] | several | - | - | -
r_1439_2_fwd_complex_formation | KLMA_30093_folding [cell envelope] => r 1439 2 fwd complex [cytoplasm] | several | - | - | -
r_1439_2_rvs_complex_formation | KLMA_30093_folding [cell envelope] => r 1439 2 rvs complex [cytoplasm] | several | - | - | -
r_1440_2_fwd_complex_formation | KLMA_30093_folding [cell envelope] => r 1440 2 fwd complex [cytoplasm] | several | - | - | -
r_1440_2_rvs_complex_formation | KLMA_30093_folding [cell envelope] => r 1440 2 rvs complex [cytoplasm] | several | - | - | -
r_1442_5_fwd_complex_formation | KLMA_30093_folding [cell envelope] => r 1442 5 fwd complex [cytoplasm] | several | - | - | -
r_1442_5_rvs_complex_formation | KLMA_30093_folding [cell envelope] => r 1442 5 rvs complex [cytoplasm] | several | - | - | -
r_1442_6_fwd_complex_formation | KLMA_20795_folding [cell envelope] => r 1442 6 fwd complex [cytoplasm] | several | - | - | -
r_1442_6_rvs_complex_formation | KLMA_20795_folding [cell envelope] => r 1442 6 rvs complex [cytoplasm] | several | - | - | -
r_1444_2_fwd_complex_formation | KLMA_60531_folding [cell envelope] => r 1444 2 fwd complex [cytoplasm] | several | - | - | -
r_1444_2_rvs_complex_formation | KLMA_60531_folding [cell envelope] => r 1444 2 rvs complex [cytoplasm] | several | - | - | -
r_1444_4_fwd_complex_formation | KLMA_30093_folding [cell envelope] => r 1444 4 fwd complex [cytoplasm] | several | - | - | -
r_1444_4_rvs_complex_formation | KLMA_30093_folding [cell envelope] => r 1444 4 rvs complex [cytoplasm] | several | - | - | -
r_1444_5_fwd_complex_formation | KLMA_20795_folding [cell envelope] => r 1444 5 fwd complex [cytoplasm] | several | - | - | -
r_1444_5_rvs_complex_formation | KLMA_20795_folding [cell envelope] => r 1444 5 rvs complex [cytoplasm] | several | - | - | -
r_1445_2_fwd_complex_formation | KLMA_60531_folding [cell envelope] => r 1445 2 fwd complex [cytoplasm] | several | - | - | -
r_1445_2_rvs_complex_formation | KLMA_60531_folding [cell envelope] => r 1445 2 rvs complex [cytoplasm] | several | - | - | -
r_1445_4_fwd_complex_formation | KLMA_30093_folding [cell envelope] => r 1445 4 fwd complex [cytoplasm] | several | - | - | -
r_1445_4_rvs_complex_formation | KLMA_30093_folding [cell envelope] => r 1445 4 rvs complex [cytoplasm] | several | - | - | -
r_1445_5_fwd_complex_formation | KLMA_20795_folding [cell envelope] => r 1445 5 fwd complex [cytoplasm] | several | - | - | -
r_1445_5_rvs_complex_formation | KLMA_20795_folding [cell envelope] => r 1445 5 rvs complex [cytoplasm] | several | - | - | -
r_1446_1_fwd_complex_formation | KLMA_20795_folding [cell envelope] => r 1446 1 fwd complex [cytoplasm] | several | - | - | -
r_1446_1_rvs_complex_formation | KLMA_20795_folding [cell envelope] => r 1446 1 rvs complex [cytoplasm] | several | - | - | -
r_1447_6_fwd_complex_formation | KLMA_20580_folding [cell envelope] => r 1447 6 fwd complex [cytoplasm] | several | - | - | -
r_1447_6_rvs_complex_formation | KLMA_20580_folding [cell envelope] => r 1447 6 rvs complex [cytoplasm] | several | - | - | -
r_1448_1_fwd_complex_formation | KLMA_60531_folding [cell envelope] => r 1448 1 fwd complex [cytoplasm] | several | - | - | -
r_1448_1_rvs_complex_formation | KLMA_60531_folding [cell envelope] => r 1448 1 rvs complex [cytoplasm] | several | - | - | -
r_1448_4_fwd_complex_formation | KLMA_30093_folding [cell envelope] => r 1448 4 fwd complex [cytoplasm] | several | - | - | -
r_1448_4_rvs_complex_formation | KLMA_30093_folding [cell envelope] => r 1448 4 rvs complex [cytoplasm] | several | - | - | -
r_1448_5_fwd_complex_formation | KLMA_20795_folding [cell envelope] => r 1448 5 fwd complex [cytoplasm] | several | - | - | -
r_1448_5_rvs_complex_formation | KLMA_20795_folding [cell envelope] => r 1448 5 rvs complex [cytoplasm] | several | - | - | -
r_1449_1_fwd_complex_formation | KLMA_60531_folding [cell envelope] => r 1449 1 fwd complex [cytoplasm] | several | - | - | -
r_1449_1_rvs_complex_formation | KLMA_60531_folding [cell envelope] => r 1449 1 rvs complex [cytoplasm] | several | - | - | -
r_1449_5_fwd_complex_formation | KLMA_30093_folding [cell envelope] => r 1449 5 fwd complex [cytoplasm] | several | - | - | -
r_1449_5_rvs_complex_formation | KLMA_30093_folding [cell envelope] => r 1449 5 rvs complex [cytoplasm] | several | - | - | -
r_1449_6_fwd_complex_formation | KLMA_20795_folding [cell envelope] => r 1449 6 fwd complex [cytoplasm] | several | - | - | -
r_1449_6_rvs_complex_formation | KLMA_20795_folding [cell envelope] => r 1449 6 rvs complex [cytoplasm] | several | - | - | -
r_1449_8_fwd_complex_formation | KLMA_50433_folding [cell envelope] => r 1449 8 fwd complex [cytoplasm] | several | - | - | -
r_1449_8_rvs_complex_formation | KLMA_50433_folding [cell envelope] => r 1449 8 rvs complex [cytoplasm] | several | - | - | -
r_1450_1_fwd_complex_formation | KLMA_30093_folding [cell envelope] => r 1450 1 fwd complex [cytoplasm] | several | - | - | -
r_1450_1_rvs_complex_formation | KLMA_30093_folding [cell envelope] => r 1450 1 rvs complex [cytoplasm] | several | - | - | -
r_1450_2_fwd_complex_formation | KLMA_20795_folding [cell envelope] => r 1450 2 fwd complex [cytoplasm] | several | - | - | -
r_1450_2_rvs_complex_formation | KLMA_20795_folding [cell envelope] => r 1450 2 rvs complex [cytoplasm] | several | - | - | -
r_1452_15_fwd_complex_formation | KLMA_30093_folding [cell envelope] => r 1452 15 fwd complex [cytoplasm] | several | - | - | -
r_1452_15_rvs_complex_formation | KLMA_30093_folding [cell envelope] => r 1452 15 rvs complex [cytoplasm] | several | - | - | -
r_1452_16_fwd_complex_formation | KLMA_20795_folding [cell envelope] => r 1452 16 fwd complex [cytoplasm] | several | - | - | -
r_1452_16_rvs_complex_formation | KLMA_20795_folding [cell envelope] => r 1452 16 rvs complex [cytoplasm] | several | - | - | -
r_1452_20_fwd_complex_formation | KLMA_50433_folding [cell envelope] => r 1452 20 fwd complex [cytoplasm] | several | - | - | -
r_1452_20_rvs_complex_formation | KLMA_50433_folding [cell envelope] => r 1452 20 rvs complex [cytoplasm] | several | - | - | -
r_1452_4_fwd_complex_formation | KLMA_60531_folding [cell envelope] => r 1452 4 fwd complex [cytoplasm] | several | - | - | -
r_1452_4_rvs_complex_formation | KLMA_60531_folding [cell envelope] => r 1452 4 rvs complex [cytoplasm] | several | - | - | -
r_1455_11_fwd_complex_formation | KLMA_30093_folding [cell envelope] => r 1455 11 fwd complex [cytoplasm] | several | - | - | -
r_1455_11_rvs_complex_formation | KLMA_30093_folding [cell envelope] => r 1455 11 rvs complex [cytoplasm] | several | - | - | -
r_1455_12_fwd_complex_formation | KLMA_20795_folding [cell envelope] => r 1455 12 fwd complex [cytoplasm] | several | - | - | -
r_1455_12_rvs_complex_formation | KLMA_20795_folding [cell envelope] => r 1455 12 rvs complex [cytoplasm] | several | - | - | -
r_1455_16_fwd_complex_formation | KLMA_50433_folding [cell envelope] => r 1455 16 fwd complex [cytoplasm] | several | - | - | -
r_1455_16_rvs_complex_formation | KLMA_50433_folding [cell envelope] => r 1455 16 rvs complex [cytoplasm] | several | - | - | -
r_1457_11_fwd_complex_formation | KLMA_30093_folding [cell envelope] => r 1457 11 fwd complex [cytoplasm] | several | - | - | -
r_1457_11_rvs_complex_formation | KLMA_30093_folding [cell envelope] => r 1457 11 rvs complex [cytoplasm] | several | - | - | -
r_1457_12_fwd_complex_formation | KLMA_20795_folding [cell envelope] => r 1457 12 fwd complex [cytoplasm] | several | - | - | -
r_1457_12_rvs_complex_formation | KLMA_20795_folding [cell envelope] => r 1457 12 rvs complex [cytoplasm] | several | - | - | -
r_1457_13_fwd_complex_formation | KLMA_20485_folding [cell envelope] => r 1457 13 fwd complex [cytoplasm] | several | - | - | -
r_1457_13_rvs_complex_formation | KLMA_20485_folding [cell envelope] => r 1457 13 rvs complex [cytoplasm] | several | - | - | -
r_1457_1_fwd_complex_formation | KLMA_70354_folding [cell envelope] => r 1457 1 fwd complex [cytoplasm] | several | - | - | -
r_1457_1_rvs_complex_formation | KLMA_70354_folding [cell envelope] => r 1457 1 rvs complex [cytoplasm] | several | - | - | -
r_1460_18_fwd_complex_formation | KLMA_30093_folding [cell envelope] => r 1460 18 fwd complex [cytoplasm] | several | - | - | -
r_1460_18_rvs_complex_formation | KLMA_30093_folding [cell envelope] => r 1460 18 rvs complex [cytoplasm] | several | - | - | -
r_1460_19_fwd_complex_formation | KLMA_20795_folding [cell envelope] => r 1460 19 fwd complex [cytoplasm] | several | - | - | -
r_1460_19_rvs_complex_formation | KLMA_20795_folding [cell envelope] => r 1460 19 rvs complex [cytoplasm] | several | - | - | -
r_1460_1_fwd_complex_formation | KLMA_70354_folding [cell envelope] => r 1460 1 fwd complex [cytoplasm] | several | - | - | -
r_1460_1_rvs_complex_formation | KLMA_70354_folding [cell envelope] => r 1460 1 rvs complex [cytoplasm] | several | - | - | -
r_1460_20_fwd_complex_formation | KLMA_20485_folding [cell envelope] => r 1460 20 fwd complex [cytoplasm] | several | - | - | -
r_1460_20_rvs_complex_formation | KLMA_20485_folding [cell envelope] => r 1460 20 rvs complex [cytoplasm] | several | - | - | -
r_1460_24_fwd_complex_formation | KLMA_50433_folding [cell envelope] => r 1460 24 fwd complex [cytoplasm] | several | - | - | -
r_1460_24_rvs_complex_formation | KLMA_50433_folding [cell envelope] => r 1460 24 rvs complex [cytoplasm] | several | - | - | -
r_1463_9_rvs_complex_formation | KLMA_50232_folding [cell envelope] => r 1463 9 rvs complex [cytoplasm] | several | - | - | -
r_1464_15_fwd_complex_formation | KLMA_60041_folding [cell envelope] => r 1464 15 fwd complex [cytoplasm] | several | - | - | -
r_1464_15_rvs_complex_formation | KLMA_60041_folding [cell envelope] => r 1464 15 rvs complex [cytoplasm] | several | - | - | -
r_1464_18_fwd_complex_formation | KLMA_30093_folding [cell envelope] => r 1464 18 fwd complex [cytoplasm] | several | - | - | -
r_1464_18_rvs_complex_formation | KLMA_30093_folding [cell envelope] => r 1464 18 rvs complex [cytoplasm] | several | - | - | -
r_1464_19_fwd_complex_formation | KLMA_20795_folding [cell envelope] => r 1464 19 fwd complex [cytoplasm] | several | - | - | -
r_1464_19_rvs_complex_formation | KLMA_20795_folding [cell envelope] => r 1464 19 rvs complex [cytoplasm] | several | - | - | -
r_1464_1_fwd_complex_formation | KLMA_70354_folding [cell envelope] => r 1464 1 fwd complex [cytoplasm] | several | - | - | -
r_1464_1_rvs_complex_formation | KLMA_70354_folding [cell envelope] => r 1464 1 rvs complex [cytoplasm] | several | - | - | -
r_1464_20_fwd_complex_formation | KLMA_20485_folding [cell envelope] => r 1464 20 fwd complex [cytoplasm] | several | - | - | -
r_1464_20_rvs_complex_formation | KLMA_20485_folding [cell envelope] => r 1464 20 rvs complex [cytoplasm] | several | - | - | -
r_1464_23_fwd_complex_formation | KLMA_50232_folding [cell envelope] => r 1464 23 fwd complex [cytoplasm] | several | - | - | -
r_1464_23_rvs_complex_formation | KLMA_50232_folding [cell envelope] => r 1464 23 rvs complex [cytoplasm] | several | - | - | -
r_1464_24_fwd_complex_formation | KLMA_10532_folding [cell envelope] => r 1464 24 fwd complex [cytoplasm] | several | - | - | -
r_1464_24_rvs_complex_formation | KLMA_10532_folding [cell envelope] => r 1464 24 rvs complex [cytoplasm] | several | - | - | -
r_1464_25_fwd_complex_formation | KLMA_50433_folding [cell envelope] => r 1464 25 fwd complex [cytoplasm] | several | - | - | -
r_1464_25_rvs_complex_formation | KLMA_50433_folding [cell envelope] => r 1464 25 rvs complex [cytoplasm] | several | - | - | -
r_1464_3_fwd_complex_formation | KLMA_40123_folding [cell envelope] => r 1464 3 fwd complex [cytoplasm] | several | - | - | -
r_1464_3_rvs_complex_formation | KLMA_40123_folding [cell envelope] => r 1464 3 rvs complex [cytoplasm] | several | - | - | -
r_1464_6_fwd_complex_formation | KLMA_10394_folding [cell envelope] => r 1464 6 fwd complex [cytoplasm] | several | - | - | -
r_1464_6_rvs_complex_formation | KLMA_10394_folding [cell envelope] => r 1464 6 rvs complex [cytoplasm] | several | - | - | -
r_1464_7_fwd_complex_formation | KLMA_10071_folding [cell envelope] => r 1464 7 fwd complex [cytoplasm] | several | - | - | -
r_1464_7_rvs_complex_formation | KLMA_10071_folding [cell envelope] => r 1464 7 rvs complex [cytoplasm] | several | - | - | -
r_1464_8_fwd_complex_formation | KLMA_80054_folding [cell envelope] => r 1464 8 fwd complex [cytoplasm] | several | - | - | -
r_1464_8_rvs_complex_formation | KLMA_80054_folding [cell envelope] => r 1464 8 rvs complex [cytoplasm] | several | - | - | -
r_1465_15_fwd_complex_formation | KLMA_30073_folding [cell envelope] => r 1465 15 fwd complex [cytoplasm] | several | - | - | -
r_1465_15_rvs_complex_formation | KLMA_30073_folding [cell envelope] => r 1465 15 rvs complex [cytoplasm] | several | - | - | -
r_1465_17_fwd_complex_formation | KLMA_50232_folding [cell envelope] => r 1465 17 fwd complex [cytoplasm] | several | - | - | -
r_1465_17_rvs_complex_formation | KLMA_50232_folding [cell envelope] => r 1465 17 rvs complex [cytoplasm] | several | - | - | -
r_1465_18_fwd_complex_formation | KLMA_10532_folding [cell envelope] => r 1465 18 fwd complex [cytoplasm] | several | - | - | -
r_1465_18_rvs_complex_formation | KLMA_10532_folding [cell envelope] => r 1465 18 rvs complex [cytoplasm] | several | - | - | -
r_1465_2_fwd_complex_formation | KLMA_40123_folding [cell envelope] => r 1465 2 fwd complex [cytoplasm] | several | - | - | -
r_1465_2_rvs_complex_formation | KLMA_40123_folding [cell envelope] => r 1465 2 rvs complex [cytoplasm] | several | - | - | -
r_1465_5_fwd_complex_formation | KLMA_10394_folding [cell envelope] => r 1465 5 fwd complex [cytoplasm] | several | - | - | -
r_1465_5_rvs_complex_formation | KLMA_10394_folding [cell envelope] => r 1465 5 rvs complex [cytoplasm] | several | - | - | -
r_1465_6_fwd_complex_formation | KLMA_10071_folding [cell envelope] => r 1465 6 fwd complex [cytoplasm] | several | - | - | -
r_1465_6_rvs_complex_formation | KLMA_10071_folding [cell envelope] => r 1465 6 rvs complex [cytoplasm] | several | - | - | -
r_1465_7_fwd_complex_formation | KLMA_80054_folding [cell envelope] => r 1465 7 fwd complex [cytoplasm] | several | - | - | -
r_1465_7_rvs_complex_formation | KLMA_80054_folding [cell envelope] => r 1465 7 rvs complex [cytoplasm] | several | - | - | -
r_1466_1_fwd_complex_formation | KLMA_70354_folding [cell envelope] => r 1466 1 fwd complex [cytoplasm] | several | - | - | -
r_1466_1_rvs_complex_formation | KLMA_70354_folding [cell envelope] => r 1466 1 rvs complex [cytoplasm] | several | - | - | -
r_1466_2_fwd_complex_formation | KLMA_60531_folding [cell envelope] => r 1466 2 fwd complex [cytoplasm] | several | - | - | -
r_1466_2_rvs_complex_formation | KLMA_60531_folding [cell envelope] => r 1466 2 rvs complex [cytoplasm] | several | - | - | -
r_1466_4_fwd_complex_formation | KLMA_60041_folding [cell envelope] => r 1466 4 fwd complex [cytoplasm] | several | - | - | -
r_1466_4_rvs_complex_formation | KLMA_60041_folding [cell envelope] => r 1466 4 rvs complex [cytoplasm] | several | - | - | -
r_1466_5_fwd_complex_formation | KLMA_30093_folding [cell envelope] => r 1466 5 fwd complex [cytoplasm] | several | - | - | -
r_1466_5_rvs_complex_formation | KLMA_30093_folding [cell envelope] => r 1466 5 rvs complex [cytoplasm] | several | - | - | -
r_1466_6_fwd_complex_formation | KLMA_20795_folding [cell envelope] => r 1466 6 fwd complex [cytoplasm] | several | - | - | -
r_1466_6_rvs_complex_formation | KLMA_20795_folding [cell envelope] => r 1466 6 rvs complex [cytoplasm] | several | - | - | -
r_1466_7_fwd_complex_formation | KLMA_20485_folding [cell envelope] => r 1466 7 fwd complex [cytoplasm] | several | - | - | -
r_1466_7_rvs_complex_formation | KLMA_20485_folding [cell envelope] => r 1466 7 rvs complex [cytoplasm] | several | - | - | -
r_1466_9_fwd_complex_formation | KLMA_50433_folding [cell envelope] => r 1466 9 fwd complex [cytoplasm] | several | - | - | -
r_1466_9_rvs_complex_formation | KLMA_50433_folding [cell envelope] => r 1466 9 rvs complex [cytoplasm] | several | - | - | -
r_1467_11_fwd_complex_formation | KLMA_60041_folding [cell envelope] => r 1467 11 fwd complex [cytoplasm] | several | - | - | -
r_1467_11_rvs_complex_formation | KLMA_60041_folding [cell envelope] => r 1467 11 rvs complex [cytoplasm] | several | - | - | -
r_1467_12_fwd_complex_formation | KLMA_30093_folding [cell envelope] => r 1467 12 fwd complex [cytoplasm] | several | - | - | -
r_1467_12_rvs_complex_formation | KLMA_30093_folding [cell envelope] => r 1467 12 rvs complex [cytoplasm] | several | - | - | -
r_1467_13_fwd_complex_formation | KLMA_20795_folding [cell envelope] => r 1467 13 fwd complex [cytoplasm] | several | - | - | -
r_1467_13_rvs_complex_formation | KLMA_20795_folding [cell envelope] => r 1467 13 rvs complex [cytoplasm] | several | - | - | -
r_1467_14_fwd_complex_formation | KLMA_20485_folding [cell envelope] => r 1467 14 fwd complex [cytoplasm] | several | - | - | -
r_1467_14_rvs_complex_formation | KLMA_20485_folding [cell envelope] => r 1467 14 rvs complex [cytoplasm] | several | - | - | -
r_1467_17_fwd_complex_formation | KLMA_50433_folding [cell envelope] => r 1467 17 fwd complex [cytoplasm] | several | - | - | -
r_1467_17_rvs_complex_formation | KLMA_50433_folding [cell envelope] => r 1467 17 rvs complex [cytoplasm] | several | - | - | -
r_1467_1_fwd_complex_formation | KLMA_70354_folding [cell envelope] => r 1467 1 fwd complex [cytoplasm] | several | - | - | -
r_1467_1_rvs_complex_formation | KLMA_70354_folding [cell envelope] => r 1467 1 rvs complex [cytoplasm] | several | - | - | -
r_1467_4_fwd_complex_formation | KLMA_60531_folding [cell envelope] => r 1467 4 fwd complex [cytoplasm] | several | - | - | -
r_1467_4_rvs_complex_formation | KLMA_60531_folding [cell envelope] => r 1467 4 rvs complex [cytoplasm] | several | - | - | -
r_1468_15_fwd_complex_formation | KLMA_30073_folding [cell envelope] => r 1468 15 fwd complex [cytoplasm] | several | - | - | -
r_1468_15_rvs_complex_formation | KLMA_30073_folding [cell envelope] => r 1468 15 rvs complex [cytoplasm] | several | - | - | -

Subsystem: Transport